One subsystem of 1122979.3 (emmamglass/bacterialvaginosis_interactions), a genome-scale metabolic model of Prevotella amnii DSM 23384 = JCM 14753: 5 reactions and 1 gene.
The model file names no subsystems; reactions are grouped by the subsystem or pathway that their identifiers have in BiGG, VMH, KEGG or MetaCyc, so a group may be only a fragment of its pathway.
The model names genes by KEGG entries, such as jan:Jann_0181. These are probably homologs, not this organism's own genes.

- 3,4-Dehydrorhodopin + S-Adenosyl-L-methionine ⇌ Anhydrorhodovibrin + S-Adenosyl-homocysteine + H+ in the cytosol. S-Adenosyl-L-Methionine:Demethylspheroidene O-Methyltransferase (EC 2.1.1.-, 2.1.1.210), encoded by jan:Jann_0181.
- Hydroxyspirilloxanthin + S-Adenosyl-L-methionine ⇌ Spirilloxanthin + S-Adenosyl-homocysteine + H+ in the cytosol. S-Adenosyl-L-Methionine:Demethylspheroidene O-Methyltransferase (EC 2.1.1.-, 2.1.1.210), encoded by jan:Jann_0181.
- Rhodopin + S-Adenosyl-L-methionine ⇌ 3,4-Dihydroanhydrorhodovibrin + S-Adenosyl-homocysteine + H+ in the cytosol. S-Adenosyl-L-Methionine:Demethylspheroidene O-Methyltransferase (EC 2.1.1.210), encoded by jan:Jann_0181.
- 3',4'-Dihydrorhodovibrin + S-Adenosyl-L-methionine ⇌ 3,4,3',4'-Tetrahydrospirilloxanthin + S-Adenosyl-homocysteine + H+ in the cytosol. S-Adenosyl-L-Methionine:Demethylspheroidene O-Methyltransferase (EC 2.1.1.210), encoded by jan:Jann_0181.
- Demethylspheroidene + S-Adenosyl-L-methionine ⇌ Spheroidene + S-Adenosyl-homocysteine + H+ in the cytosol. S-Adenosyl-L-Methionine:Demethylspheroidene O-Methyltransferase (EC 2.1.1.210), encoded by jan:Jann_0181.

Subsystem: Carotenoid biosynthesis